Lactobacillus plantarum strain L31-1 (Tjmoutinho/Lactobacillus): Phosphonate and phosphinate metabolism
Organism: Lactiplantibacillus plantarum
3 reactions and 3 genes.
The model file names no subsystems; reactions are grouped by the subsystem or pathway that their identifiers have in BiGG, VMH, KEGG or MetaCyc, so a group may be only a fragment of its pathway.

1. CTP:ethanolamine-phosphate cytidylyltransferase (rxn02961_c), EC 2.7.7.14
   CTP + Ciliatine ⇌ PPi + H+ + CMPciliatine  (cytosol)
   Genes: 1590_._150_._peg_._2414

2. (2-Aminoethyl)phosphonate:pyruvate aminotransferase (rxn02900_c), EC 2.6.1.37
   Pyruvate + Ciliatine ⇌ L-Alanine + Phosphonoacetaldehyde  (cytosol)
   Genes: 1590_._150_._peg_._1435

3. 2-Phosphonoacetaldehyde phosphonohydrolase (rxn00537_c), EC 3.11.1.1
   H2O + Phosphonoacetaldehyde → Phosphate + H+ + Acetaldehyde  (cytosol)
   Genes: 1590_._150_._peg_._1434